1841867.273 (emmamglass/ProbioticsAndWomensHealth): Pantothenate and CoA biosynthesis
Organism: Merdimmobilis hominis
9 reactions and 8 genes.
The model file names no subsystems; reactions are grouped by the subsystem or pathway that their identifiers have in BiGG, VMH, KEGG or MetaCyc, so a group may be only a fragment of its pathway.
Gene identifiers with a prefix, such as fnf:BSQ88_07320, appear to be sequence matches in KEGG and can belong to other species.

- apo-ACP + CoA <=> Adenosine 3-5-bisphosphate + ACP in the cytosol. CoA:apo-[acyl-carrier-protein] pantetheinephosphotransferase (EC 2.7.8.-, 2.7.8.7), encoded by fnf:BSQ88_07320.
- Pantetheine + ATP <=> Phosphopantetheine + ADP + H+ in the cytosol. ATP:pantothenate 4'-phosphotransferase (EC 2.7.1.33, 2.7.1.34), encoded by cfm:BJL90_04095.
- Dephospho-CoA + H2O <=> Phosphopantetheine + AMP + 2 H+ in the cytosol. Dephospho-CoA nucleotidohydrolase (EC 3.6.1.9), encoded by kge:TQ33_1475.
- ATP + Phosphopantetheine => PPi + Dephospho-CoA in the cytosol. Pantetheine-Phosphate Adenylyltransferase (EC 2.7.7.3), encoded by rch:RUM_19250.
- ATP + Dephospho-CoA => ADP + CoA + H+ in the cytosol. Dephospho-Coa Kinase (EC 2.7.1.24), encoded by ase:ACPL_1833 or led:BBK82_24075 or eha:Ethha_2718.
- PAN + ATP <=> 4-phosphopantothenate + ADP + H+ in the cytosol. ATP:pantothenate 4'-phosphotransferase (EC 2.7.1.33), encoded by cfm:BJL90_04095.
- 4-phosphopantothenate + CTP + L-Cysteine => PPi + CMP + 2 H+ + (R)-4'-Phosphopantothenoyl-L-cysteine in the cytosol. (R)-4'-Phosphopantothenate:L-Cysteine Ligase (EC 6.3.2.5), encoded by cso:CLS_32480.
- N-Pantothenoylcysteine + ATP <=> (R)-4'-Phosphopantothenoyl-L-cysteine + ADP + H+ in the cytosol. ATP:pantothenate 4'-phosphotransferase (EC 2.7.1.33), encoded by cfm:BJL90_04095.
- (R)-4'-Phosphopantothenoyl-L-cysteine + H+ => CO2 + Phosphopantetheine in the cytosol. N-[(R)-4'-Phosphopantothenoyl]-L-cysteine carboxy-lyase (EC 4.1.1.36), encoded by cso:CLS_32480.